One subsystem of . (ModelSEED/MicrobiomeNotebooks), a genome-scale metabolic model of an organism or community that the file does not name: 5 reactions and 6 genes.
The model file names no subsystems; reactions are grouped by the subsystem or pathway that their identifiers have in BiGG, VMH, KEGG or MetaCyc, so a group may be only a fragment of its pathway.

1. sedoheptulose-7-phosphate:D-glyceraldehyde-3-phosphate glyceronetransferase, EC 2.2.1.2
   Glyceraldehyde3-phosphate + Sedoheptulose7-phosphate <-> D-fructose-6-phosphate + D-Erythrose4-phosphate  (cytosol)
   Genes: BGDBBA_10200

2. Sedoheptulose-7-phosphate:D-glyceraldehyde-3-phosphate glycolaldehyde transferase, EC 2.2.1.1
   Glyceraldehyde3-phosphate + Sedoheptulose7-phosphate <-> ribose-5-phosphate + D-Xylulose5-phosphate  (cytosol)
   Genes: BGDBBA_12585 or BGDBBA_12590 or BGDBBA_12585 or BGDBBA_12590

3. D-ribose-5-phosphate aldose-ketose-isomerase, EC 5.3.1.6
   ribose-5-phosphate <-> D-Ribulose5-phosphate  (cytosol)
   Genes: BGDBBA_06015

4. D-Ribulose-5-phosphate 3-epimerase, EC 5.1.3.1
   D-Ribulose5-phosphate <-> D-Xylulose5-phosphate  (cytosol)
   Genes: BGDBBA_08080

5. ATP:D-ribose-5-phosphate diphosphotransferase, EC 2.7.6.1
   ATP + ribose-5-phosphate <-> AMP + H+ + PRPP  (cytosol)
   Genes: BGDBBA_00960

Subsystem: Pentose phosphate pathway